SRR9220394.asm1 (Gibbons-Lab/2021_microbiome_course_data): Sterol Biosynthesis
Organism: an organism or community that the file does not name
7 reactions and 4 genes.
The model file names no subsystems; reactions are grouped by the subsystem or pathway that their identifiers have in BiGG, VMH, KEGG or MetaCyc, so a group may be only a fragment of its pathway.

1. Hydroxymethylglutaryl CoA reductase (HMGCOAR), EC 1.1.1.34
   CoA + R Mevalonate + 2 NADP+ ⇌ 2 H+ + Hydroxymethylglutaryl CoA + 2 NADPH  (cytosol)
   Genes: k141_175_120

2. Mevalonate kinase  atp (MEVK1), EC 2.7.1.36
   ATP + R Mevalonate → R 5 Phosphomevalonate + ADP + H+  (cytosol)
   Genes: k141_51_3 or k141_51_5

3. Phosphomevalonate kinase (PMEVK), EC 2.7.4.2
   R 5 Phosphomevalonate + ATP → R 5 Diphosphomevalonate + ADP  (cytosol)
   Genes: k141_51_5

4. Diphosphomevalonate decarboxylase (DPMVD), EC 4.1.1.33
   R 5 Diphosphomevalonate + ATP → ADP + CO2 + Isopentenyl diphosphate + Phosphate  (cytosol)
   Genes: k141_51_4

5. Mevalonate kinase  ctp (MEVK2), EC 2.7.1.36
   CTP + R Mevalonate → R 5 Phosphomevalonate + CDP + H+  (cytosol)
   Genes: k141_51_3

6. Mevalonate kinase  gtp (MEVK3), EC 2.7.1.36
   GTP + R Mevalonate → R 5 Phosphomevalonate + GDP + H+  (cytosol)
   Genes: k141_51_3

7. Mevalonate kinase  utp (MEVK4), EC 2.7.1.36
   R Mevalonate + UTP → R 5 Phosphomevalonate + H+ + UDP  (cytosol)
   Genes: k141_51_3